A KEGG organism pathway
Organism: Escherichia coli BL21-Gold(DE3)pLysS AG (Prokaryotes > Bacteria > Enterobacteria > Escherichia)
Derived from the reference map by orthology, which does not show that the pathway is active here.

[Genes]
  ECBD_1708: flagellar hook-basal body complex subunit FliE [K02408]
  ECBD_1707: flagellar M-ring protein FliF [K02409]
  ECBD_1706: flagellar motor switch protein FliG [K02410]
  ECBD_1705: flagellar assembly protein FliH [K02411]
  ECBD_1704: ATPase, FliI/YscN family [K02412; EC 7.4.2.8]
  ECBD_1703: flagellar export protein FliJ [K02413]
  ECBD_1702: flagellar hook-length control protein [K02414]
  ECBD_1701: flagellar basal body-associated protein FliL [K02415]
  ECBD_1700: flagellar motor switch protein FliM [K02416]
  ECBD_1699: flagellar motor switch protein FliN [K02417]
  ECBD_1698: flagellar biosynthesis protein FliO [K02418]
  ECBD_1697: flagellar biosynthetic protein FliP [K02419]
  ECBD_1696: flagellar biosynthetic protein FliQ [K02420]
  ECBD_1695: flagellar biosynthetic protein FliR [K02421]
  ECBD_1760: flagellar FlhE family protein [K03516]
  ECBD_1759: flagellar biosynthesis protein FlhA [K02400]
  ECBD_3392: type III secretion FHIPEP protein [K02400]
  ECBD_1758: flagellar biosynthetic protein FlhB [K02401]
  ECBD_2528: flagella basal body P-ring formation protein FlgA [K02386]
  ECBD_2527: flagellar basal-body rod protein FlgB [K02387]
  ECBD_2526: flagellar basal-body rod protein FlgC [K02388]
  ECBD_2525: flagellar hook capping protein [K02389]
  ECBD_2524: flagellar basal body FlaE domain protein [K02390]
  ECBD_2523: flagellar basal-body rod protein FlgF [K02391]
  ECBD_2522: flagellar basal-body rod protein FlgG [K02392]
  ECBD_2521: flagellar L-ring protein [K02393]
  ECBD_2520: flagellar P-ring protein [K02394]
  ECBD_2519: flagellar rod assembly protein/muramidase FlgJ [K02395]
  ECBD_2518: flagellar hook-associated protein FlgK [K02396]
  ECBD_2517: flagellar hook-associated protein 3 [K02397]
  ECBD_1719: flagellin domain protein [K02406]
  ECBD_1718: flagellar hook-associated 2 domain protein [K02407]
  ECBD_1717: flagellar protein FliS [K02422]
  ECBD_1716: flagellar export chaperone [K02423]
  ECBD_1748: Flagellar motor component-like protein [K02556]
  ECBD_1749: OmpA/MotB domain protein [K02557]
  ECBD_3391: OmpA/MotB domain protein [K02557]
  ECBD_2529: putative anti-sigma-28 factor, FlgM [K02398]
  ECBD_2530: protein of flagellar biosynthesis [K02399]
  ECBD_1722: extracellular solute-binding protein family 3 [K02424]
  ECBD_1721: integrase domain protein SAM domain protein [K02425]
  ECBD_0674: RNA polymerase, sigma 70 subunit, RpoD [K03086]
  ECBD_1746: flagellar transcriptional activator [K02403]
  ECBD_1747: flagellar transcriptional activator FlhC [K02402]
  ECBD_0540: RNA polymerase, sigma 54 subunit, RpoN [K03092]
  ECBD_1720: RNA polymerase, sigma 28 subunit, FliA/WhiG [K02405]

This pathway is Flagellar assembly - Escherichia coli BL21-Gold(DE3)pLysS AG.
KEGG pathway ebd02040
Class: Cellular Processes > Cell motility

[Related pathways]
  Bacterial chemotaxis; Bacterial secretion system
